Vitamin B6 metabolism in an organism or community that the file does not name
Subsystem of Model Exported from COBRA Toolbox (jensenlab/BacterAI), a genome-scale metabolic model of an organism or community that the file does not name. It holds 3 reactions and 2 genes.
The model file names no subsystems; reactions are grouped by the subsystem or pathway that their identifiers have in BiGG, VMH, KEGG or MetaCyc, so a group may be only a fragment of its pathway.

- ATP + Pyridoxal → ADP + Pyridoxal phosphate + H+ in the cytosol. ATP:pyridoxal 5'-phosphotransferase (EC 2.7.1.35), encoded by SGO_0409 or SGO_0964.
- ATP + Pyridoxine → ADP + H+ + Pyridoxine phosphate in the cytosol. ATP:pyridoxal 5'-phosphotransferase (EC 2.7.1.35), encoded by SGO_0409 or SGO_0964.
- ATP + Pyridoxamine → ADP + H+ + Pyridoxamine phosphate in the cytosol. ATP:pyridoxal 5'-phosphotransferase (EC 2.7.1.35), encoded by SGO_0409 or SGO_0964.